Organism: Prevotella disiens FB035-09AN
Category: Metabolite Pathway / Metabolic
Propagated by homology from SMP0002096

## Summary
The most common pathway for methylglyoxal detoxification is the glyoxalase system, which is composed of two enzymes that together convert methylglyoxal to (R)-lactate in the presence of glutathione. However, in E. coli, a single enzyme, glyoxalase III, catalyzes this conversion in a single step without involvement of glutathione. Activity of glyoxalase III increases at the transition to stationary phase and expression is dependent on RpoS, suggesting that this pathway may be important during stationary phase. (EcoCyc)

Pathway: Methylglyoxal Degradation II (SMP0531711)